Glycerophospholipid metabolism in Acinetobacter parvus DSM 16617 = CIP 108168
Subsystem of 981333.9 (emmamglass/ProbioticsAndWomensHealth), a genome-scale metabolic model of Acinetobacter parvus DSM 16617 = CIP 108168. It holds 22 reactions and 16 genes.
The model file names no subsystems; reactions are grouped by the subsystem or pathway that their identifiers have in BiGG, VMH, KEGG or MetaCyc, so a group may be only a fragment of its pathway.
Identifiers like ajn:BVL33_09290 are KEGG genes, often of other species, which seem to stand in for this genome's matching genes.

- CTP + 1,2-diacyl-sn-glycerol 3-phosphate <-> PPi + CDP-diacylglycerol in the cytosol. CTP:phosphatidate cytidyltransferase (EC 2.7.7.41), encoded by ajn:BVL33_09290.
- Glycerol-3-phosphate + CDP-diacylglycerol <-> CMP + H+ + Phosphatidylglycerophosphate in the cytosol. CDPdiacylglycerol:sn-glycerol-3-phosphate 3-phosphatidyltransferase (EC 2.7.8.5), encoded by ajn:BVL33_15850.
- Phosphatidylglycerophosphate + H2O <-> Phosphatidylglycerol + Phosphate in the cytosol. Phosphatidylglycerophosphate phosphohydrolase (EC 3.1.3.27), encoded by ahl:AHTJS_00395 or ebu:CUC76_02380.
- 2 Phosphatidylglycerol <-> Cardiolipin + Glycerol in the cytosol. cardiolipin synthase (EC 2.7.8.-), encoded by lacs:H4075_05005 or bon:A361_12315.
- ps_BS + H+ <-> Phosphatidylethanolamine + CO2 in the cytosol. Phsophatidyl-L-serine carboxy-lyase (EC 4.1.1.65), encoded by ajn:BVL33_01825 or lwl:FHG68_12300.
- H2O + Phosphatidylethanolamine <-> L-2-Lysophosphatidylethanolamine + Carboxylic acid + H+ in the cytosol. Phosphatidylethanolamine 2-acylhydrolase (EC 3.1.1.4), encoded by ads:FPL17_04535 or maq:Maqu_1588.
- L-1-Lysophosphatidylethanolamine + H2O <-> Carboxylic acid + Glycerophosphoethanolamine + H+ in the cytosol. L-2-Lysophosphatidylethanolamine aldehydohydrolase (EC 3.1.1.5), encoded by dal:Dalk_2094 or gai:IMCC3135_25225.
- L-2-Lysophosphatidylethanolamine + H2O <-> Carboxylic acid + H+ + Glycerophosphoethanolamine in the cytosol. 1-Acyl-sn-glycero-3-phosphoethanolamine aldehydohydrolase (EC 3.1.1.5), encoded by dal:Dalk_2094 or gai:IMCC3135_25225.
- 2-Lysolecithin + H2O <-> Carboxylic acid + H+ + Glycerophosphocholine in the cytosol. 2-Lysophosphatidylcholine Acylhydrolase (EC 3.1.1.5), encoded by dal:Dalk_2094 or gai:IMCC3135_25225.
- H2O + ps_BS <-> 2-Acyl-sn-glycero-3-phosphoserine + Carboxylic acid + H+ in the cytosol. Phosphatidylserine 1-acylhydrolase (EC 3.1.1.32), encoded by ads:FPL17_04535.
- H2O + Phosphatidylethanolamine <-> Carboxylic acid + H+ + L-1-Lysophosphatidylethanolamine in the cytosol. Phosphatidylethanolamine 1-acylhydrolase (EC 3.1.1.32), encoded by ads:FPL17_04535.
- 3-Lysolecithin + H2O <-> Glycerophosphocholine + Fatty acid + H+ in the cytosol. 2-Acyl-sn-glycero-3-phosphocholine acylhydrolase (EC 3.1.1.5), encoded by dal:Dalk_2094 or gai:IMCC3135_25225.
- H2O + Glycerophosphocholine -> Choline + H+ + Glycerol-3-phosphate in the cytosol. Sn-Glycero-3-Phosphocholine Glycerophosphohydrolase (EC 3.1.4.2, 3.1.4.46), encoded by ads:FPL17_17765.
- NAD + Glycerol-3-phosphate <-> NADH + H+ + Glycerone-phosphate in the cytosol. 1.1.1.8-RXN (EC 1.1.1.94), encoded by ajn:BVL33_11630.
- NADP + Glycerol-3-phosphate <-> NADPH + H+ + Glycerone-phosphate in the cytosol. Glycerol-3-Phosphate Dehydrogenase (Nad(P)+)-(Nadp) (EC 1.1.1.94), encoded by ajn:BVL33_11630.
- FAD + Glycerol-3-phosphate <-> Glycerone-phosphate + FADH2 in the cytosol. RXN-6841 (EC 1.1.5.3, 1.1.99.5), encoded by ads:FPL17_00410.
- Lecithin + H2O <-> H+ + 2-Lysolecithin + Fatty acid in the cytosol. Phosphatidylcholine 2-acylhydrolase (EC 3.1.1.4), encoded by ads:FPL17_04535 or maq:Maqu_1588.
- H2O + Lecithin <-> H+ + 3-Lysolecithin + Fatty acid in the cytosol. Phosphatidylcholine 1-acylhydrolase (EC 3.1.1.32), encoded by ads:FPL17_04535.
- H2O + Glycerophosphoethanolamine -> Aminoethanol + H+ + Glycerol-3-phosphate in the cytosol. Glycerophosphodiester phosphodiesterase (Glycerophosphoethanolamine) (EC 3.1.4.2, 3.1.4.46), encoded by ads:FPL17_17765.
- S-Adenosyl-L-methionine + Phosphatidylethanolamine <-> Phosphatidyl-N-methylethanolamine + S-Adenosyl-homocysteine + H+ in the cytosol. S-Adenosyl-L-methionine:phosphatidylethanolamine N-methyltransferase (EC 2.1.1.17), encoded by asd:AS9A_4150.
- Phosphatidyl-N-dimethylethanolamine + S-Adenosyl-L-methionine <-> S-Adenosyl-homocysteine + H+ + Lecithin in the cytosol. S-Adenosyl-L-Methionine:Phosphatidyl-N-Dimethylethanolamine N-Methyltransferase (EC 2.1.1.71), encoded by asd:AS9A_4150.
- S-Adenosyl-L-methionine + Phosphatidyl-N-methylethanolamine <-> S-Adenosyl-homocysteine + H+ + Phosphatidyl-N-dimethylethanolamine in the cytosol. Phosphatidyl-N-Methylethanolamine N-Methyltransferase (EC 2.1.1.71), encoded by asd:AS9A_4150.

Genes: dal:Dalk_2094, gai:IMCC3135_25225, ahl:AHTJS_00395, ebu:CUC76_02380, ajn:BVL33_15850, ajn:BVL33_09290, ajn:BVL33_01825, lwl:FHG68_12300, ajn:BVL33_11630, ads:FPL17_04535, maq:Maqu_1588, ads:FPL17_17765, lacs:H4075_05005, bon:A361_12315, asd:AS9A_4150, ads:FPL17_00410